reductive TCA cycle II in Dyadobacter sp. SG02
Subsystem of Dyadobacter_sp_SG02 (AuReMe/HoloInteract), a genome-scale metabolic model of Dyadobacter sp. SG02. It holds 4 reactions and 6 genes.

reaction | equation | compartment | EC | gene rule | PMID
class II fumarate hydratase | (S)-malate <-> fumarate + H2O | cytosol | - | BMW93_RS09445 | -
succinate dehydrogenase/fumarate reductase iron-sulfur subunit | a menaquinol + fumarate <-> a menaquinone + succinate | cytosol | - | (BMW93_RS12040) or (BMW93_RS12045) | -
succinate--CoA ligase subunit alpha | succinate + CoA + ATP <-> succinyl-CoA + ADP + phosphate | cytosol | - | (BMW93_RS09900) or (BMW93_RS08960) | -
malate dehydrogenase | (S)-malate + NAD+ <-> oxaloacetate + NADH + H+ | cytosol | - | BMW93_RS19860 | -